Genome-scale model of Yarrowia lipolytica W29 (yhong075-sketch/iyali26_gem): Oxidative phosphorylation
Organism: Yarrowia lipolytica
10 reactions and 67 genes.

- H2O + diphosphate → 2 phosphate in the cytoplasm. inorganic diphosphatase (EC 3.6.1.1), encoded by YALI1_C16485g or COBRAProtein444.
- H2O + diphosphate → 2 phosphate in the mitochondria. inorganic diphosphatase (EC 3.6.1.1), encoded by YALI1_C16485g or COBRAProtein444.
- NADH + ubiquinone-9 → NAD + ubiquinol-9 in the mitochondria. NADH:ubiquinone oxidoreductase (EC 1.6.5.9), encoded by NDH2. Closed in the default model.
- ubiquinone-9 + FADH2 → ubiquinol-9 + FAD in the mitochondria. FAD:ubiquinone oxidoreductase (EC 1.3.8.6), encoded by COBRAProtein984.
- 4 H+_p+1 [cytoplasm] + phosphate [mitochondria] + ADP [mitochondria] → H2O [mitochondria] + 4 H+_p+1 [mitochondria] + ATP [mitochondria]. ATP synthase (EC 3.6.3.14, 7.1.2.2), encoded by (COBRAProtein192 and COBRAProtein193 and COBRAProtein194 and COBRAProtein205 and COBRAProtein204 and COBRAProtein202 and COBRAProtein200 and COBRAProtein199 and COBRAProtein196 and COBRAProtein206 and COBRAProtein195 and COBRAProtein201 and COBRAProtein207 and COBRAProtein203) or COBRAProtein198 or COBRAProtein197.
- 2 ferrocytochrome c + hydrogen peroxide + 2 H+_p+1 → 2 ferricytochrome c + 2 H2O in the mitochondria. ferrocytochrome-c:hydrogen-peroxide oxidoreductase (EC 1.11.1.5), encoded by COBRAProtein2 and COBRAProtein312.
- 2 ferricytochrome c [mitochondria] + 2 H+_p+1 [mitochondria] + ubiquinol-9 [mitochondria] → 2 ferrocytochrome c [mitochondria] + 4 H+_p+1 [cytoplasm] + ubiquinone-9 [mitochondria]. ubiquinol-9:cytochrome-c reductase (complex III) (EC 7.1.1.8), encoded by COBRAProtein324 and YALI1_A14736g and COBRAProtein330 and YALI1_A03322g and YALI1_F32010g and YALI1_B02487g and YALI1_C17100g and YALI1_F02758g and YALI1_A17570g and COBRAProtein332 and COBRAProtein2.
- H+_p+1 [cytoplasm] + NADH [cytoplasm] + ubiquinone-9 [mitochondria] → NAD [cytoplasm] + ubiquinol-9 [mitochondria]. NADH dehydrogenase, cytosolic/mitochondrial (EC 1.6.5.9), encoded by NDH2.
- 8 H+_p+1 [mitochondria] + 4 ferrocytochrome c [mitochondria] + oxygen [mitochondria] → 4 H+_p+1 [cytoplasm] + 2 H2O [mitochondria] + 4 ferricytochrome c [mitochondria]. ferrocytochrome-c:oxygen oxidoreductase (EC 1.7.2.1, 1.9.3.1), encoded by COBRAProtein1048 and COBRAProtein314 and COBRAProtein313 and YALI1_E23635g and YALI1_F05089g and COBRAProtein316 and COBRAProtein317 and COBRAProtein323 and YALI1_E19902g.
- NADH [mitochondria] + ubiquinone-9 [mitochondria] + 4 H+_p+1 [mitochondria] → NAD [mitochondria] + ubiquinol-9 [mitochondria] + 4 H+_p+1 [cytoplasm]. NADH:ubiquinone oxidoreductase (EC 1.6.5.9, 1.6.99.3, 7.1.1.2), encoded by COBRAProtein508 and COBRAProtein509 and YALI1_B19507g and YALI1_B26679g and YALI1_C04281g and COBRAProtein513 and YALI1_D06302g and YALI1_D07089g and YALI1_D09203g and YALI1_D18037g and YALI1_D24109g and COBRAProtein518 and COBRAProtein520 and COBRAProtein521 and YALI1_F01456g and COBRAProtein523 and YALI1_F09003g and YALI1_F22993g and COBRAProtein526 and COBRAProtein528 and COBRAProtein529 and COBRAProtein530 and COBRAProtein531 and COBRAProtein532 and COBRAProtein533 and COBRAProtein534.

Genes: COBRAProtein192, COBRAProtein193, COBRAProtein194, COBRAProtein205, COBRAProtein204, COBRAProtein202, COBRAProtein200, COBRAProtein199, COBRAProtein196, COBRAProtein206, COBRAProtein195, COBRAProtein201, COBRAProtein207, COBRAProtein203, COBRAProtein198, COBRAProtein197, COBRAProtein2, COBRAProtein312, COBRAProtein1048, COBRAProtein314, COBRAProtein313, YALI1_E23635g, YALI1_F05089g, COBRAProtein316, COBRAProtein317, COBRAProtein323, YALI1_E19902g, COBRAProtein324, YALI1_A14736g, COBRAProtein330, YALI1_A03322g, YALI1_F32010g, YALI1_B02487g, YALI1_C17100g, YALI1_F02758g, YALI1_A17570g, COBRAProtein332, YALI1_C16485g, COBRAProtein444, NDH2, COBRAProtein984, COBRAProtein508, COBRAProtein509, YALI1_B19507g, YALI1_B26679g, YALI1_C04281g, COBRAProtein513, YALI1_D06302g, YALI1_D07089g, YALI1_D09203g, YALI1_D18037g, YALI1_D24109g, COBRAProtein518, COBRAProtein520, COBRAProtein521, YALI1_F01456g, COBRAProtein523, YALI1_F09003g, YALI1_F22993g, COBRAProtein526, COBRAProtein528, COBRAProtein529, COBRAProtein530, COBRAProtein531, COBRAProtein532, COBRAProtein533, COBRAProtein534